One subsystem of blankName (saracardoso/Metabolic_Models), a genome-scale metabolic model of Homo sapiens: 56 reactions and 3 genes.

1. MAR02591, EC 2.3.1.21
   CoA + O-acetylcarnitine => acetyl-CoA + L-carnitine  (cytosol)
   Genes: CPT1A or CPT1C or CPT1B
   Evidence: PMID 14598172, 2351134, 6361812, 8132483
   KEGG R02396; MetaNetX MNXR96926 Closed in the default model.

2. MAR00159, EC 2.3.1.21
   butyryl-CoA + L-carnitine => CoA + O-butanoylcarnitine  (cytosol)
   Genes: CPT1A or CPT1C or CPT1B
   Evidence: PMID 12133002, 4475632, 5810070 Closed in the default model.

3. MAR02599, EC 2.3.1.21
   CoA + malonyl-carnitin <=> L-carnitine + malonyl-CoA  (cytosol)
   Genes: CPT1A or CPT1C or CPT1B
   Evidence: PMID 1735445, 1988962, 2355017, 6361812, 7892212
   KEGG R01923; MetaNetX MNXR105343, MNXR107232

4. MAR02605, EC 2.3.1.21
   CoA + tridecanoylcarnitine <=> L-carnitine + tridecanoyl-CoA  (cytosol)
   Genes: CPT1A or CPT1C or CPT1B

5. MAR02608, EC 2.3.1.21
   CoA + tetradecanoylcarnitine <=> L-carnitine + myristoyl-CoA  (cytosol)
   Genes: CPT1A or CPT1C or CPT1B

6. MAR02611, EC 2.3.1.21
   (9E)-tetradecenoyl-CoA + L-carnitine <=> CoA + tetradecenoylcarnitine(5)  (cytosol)
   Genes: CPT1A or CPT1C or CPT1B

7. MAR02614, EC 2.3.1.21
   (7Z)-tetradecenoyl-CoA + L-carnitine <=> CoA + tetradecenoylcarnitine(7)  (cytosol)
   Genes: CPT1A or CPT1C or CPT1B

8. MAR02620, EC 2.3.1.21
   5-tetradecenoyl-CoA + L-carnitine <=> CoA + tetradecenoylcarnitine(9)  (cytosol)
   Genes: CPT1A or CPT1C or CPT1B

9. MAR02623, EC 2.3.1.21
   CoA + pentadecanoylcarnitine <=> L-carnitine + pentadecanoyl-CoA  (cytosol)
   Genes: CPT1A or CPT1C or CPT1B

10. MAR02633, EC 2.3.1.21
   7-hexadecenoyl-CoA + L-carnitine <=> CoA + hexadecenoylcarnitine(9)  (cytosol)
   Genes: CPT1A or CPT1C or CPT1B

11. MAR02642, EC 2.3.1.21
   CoA + heptadecanoylcarnitine <=> heptadecanoyl-CoA + L-carnitine  (cytosol)
   Genes: CPT1A or CPT1C or CPT1B

12. MAR02648, EC 2.3.1.21
   (10Z)-heptadecenoyl-CoA + L-carnitine <=> CoA + heptadecenoylcarnitine(7)  (cytosol)
   Genes: CPT1A or CPT1C or CPT1B

13. MAR02651, EC 2.3.1.21
   9-heptadecenoyl-CoA + L-carnitine <=> CoA + heptadecenoylcarnitine(8)  (cytosol)
   Genes: CPT1A or CPT1C or CPT1B

14. MAR02657, EC 2.3.1.21
   (13Z)-octadecenoyl-CoA + L-carnitine <=> CoA + octadecenoylcarnitine(5)  (cytosol)
   Genes: CPT1A or CPT1C or CPT1B

15. MAR02660, EC 2.3.1.21
   CoA + octadecenoylcarnitine(7) <=> cis-vaccenoyl-CoA + L-carnitine  (cytosol)
   Genes: CPT1A or CPT1C or CPT1B

16. MAR02666, EC 2.3.1.21
   (9E)-octadecenoyl-CoA + L-carnitine <=> (9E)-octadecenoylcarnitine + CoA  (cytosol)
   Genes: CPT1A or CPT1C or CPT1B

17. MAR02669, EC 2.3.1.21
   (7Z)-octadecenoyl-CoA + L-carnitine <=> CoA + octadecenoylcarnitine(11)  (cytosol)
   Genes: CPT1A or CPT1C or CPT1B

18. MAR02672, EC 2.3.1.21
   (6Z,9Z)-octadecadienoyl-CoA + L-carnitine => (6Z,9Z)-octadecadienoylcarnitine + CoA  (cytosol)
   Genes: CPT1A or CPT1C or CPT1B Closed in the default model.

19. MAR02675, EC 2.3.1.21
   CoA + nonadecanoylcarnitine <=> L-carnitine + nonadecanoyl-CoA  (cytosol)
   Genes: CPT1A or CPT1C or CPT1B

20. MAR02678, EC 2.3.1.21
   CoA + eicosanoylcarnitine <=> eicosanoyl-CoA + L-carnitine  (cytosol)
   Genes: CPT1A or CPT1C or CPT1B

21. MAR02681, EC 2.3.1.21
   (13Z)-eicosenoyl-CoA + L-carnitine <=> CoA + eicosenoylcarnitine(7)  (cytosol)
   Genes: CPT1A or CPT1C or CPT1B

22. MAR02684, EC 2.3.1.21
   (11Z)-eicosenoyl-CoA + L-carnitine <=> CoA + eicosenoylcarnitine(9)  (cytosol)
   Genes: CPT1A or CPT1C or CPT1B

23. MAR02687, EC 2.3.1.21
   9-eicosenoyl-CoA + L-carnitine <=> CoA + eicosenoylcarnitine(11)  (cytosol)
   Genes: CPT1A or CPT1C or CPT1B

24. MAR02690, EC 2.3.1.21
   (8Z,11Z)-eicosadienoyl-CoA + L-carnitine <=> (8Z,11Z)-eicosadienoylcarnitine + CoA  (cytosol)
   Genes: CPT1A or CPT1C or CPT1B

25. MAR02693, EC 2.3.1.21
   (5Z,8Z,11Z)-eicosatrienoyl-CoA + L-carnitine <=> (5Z,8Z,11Z)-eicosatrienoylcarnitine + CoA  (cytosol)
   Genes: CPT1A or CPT1C or CPT1B

26. MAR02699, EC 2.3.1.21
   CoA + heneicosanoylcarnitine <=> heneicosanoyl-CoA + L-carnitine  (cytosol)
   Genes: CPT1A or CPT1C or CPT1B

27. MAR02702, EC 2.3.1.21
   CoA + docosanoylcarnitine <=> docosanoyl-CoA + L-carnitine  (cytosol)
   Genes: CPT1A or CPT1C or CPT1B

28. MAR02705, EC 2.3.1.21
   (13Z)-docosenoyl-CoA + L-carnitine <=> CoA + docosenoylcarnitine  (cytosol)
   Genes: CPT1A or CPT1C or CPT1B

29. MAR02708, EC 2.3.1.21
   (11Z)-docosenoyl-CoA + L-carnitine <=> CoA + docosenoylcarnitine(11)  (cytosol)
   Genes: CPT1A or CPT1C or CPT1B

30. MAR02711, EC 2.3.1.21
   CoA + octadecatrienoylcarnitine <=> L-carnitine + linolenoyl-CoA  (cytosol)
   Genes: CPT1A or CPT1C or CPT1B

31. MAR02714, EC 2.3.1.21
   (6Z,9Z,12Z,15Z)-octadecatetraenoyl-CoA + L-carnitine <=> (6Z,9Z,12Z,15Z)-octadecatetraenoylcarnitine + CoA  (cytosol)
   Genes: CPT1A or CPT1C or CPT1B

32. MAR02717, EC 2.3.1.21
   (8Z,11Z,14Z,17Z)-eicosatetraenoyl-CoA + L-carnitine <=> (8Z,11Z,14Z,17Z)-eicosatetraenoylcarnitine + CoA  (cytosol)
   Genes: CPT1A or CPT1C or CPT1B

33. MAR02720, EC 2.3.1.21
   (5Z,8Z,11Z,14Z,17Z)-eicosapentaenoyl-CoA + L-carnitine => (5Z,8Z,11Z,14Z,17Z)-eicosapentaenoylcarnitine + CoA  (cytosol)
   Genes: CPT1A or CPT1C or CPT1B Closed in the default model.

34. MAR02726, EC 2.3.1.21
   (7Z,10Z,13Z,16Z,19Z)-docosapentaenoyl-CoA + L-carnitine <=> (7Z,10Z,13Z,16Z,19Z)-docosapentaenoylcarnitine + CoA  (cytosol)
   Genes: CPT1A or CPT1C or CPT1B

35. MAR02730, EC 2.3.1.21
   (4Z,7Z,10Z,13Z,16Z,19Z)-docosahexaenoyl-CoA + L-carnitine <=> CoA + docosahexaenoylcarnitine  (cytosol)
   Genes: CPT1A or CPT1C or CPT1B

36. MAR02733, EC 2.3.1.21
   (11Z,14Z,17Z)-eicosatrienoyl-CoA + L-carnitine <=> (11Z,14Z,17Z)-eicosatrienoylcarnitine + CoA  (cytosol)
   Genes: CPT1A or CPT1C or CPT1B

37. MAR02736, EC 2.3.1.21
   13,16,19-docosatrienoyl-CoA + L-carnitine <=> 13,16,19-docosatrienoylcarnitine + CoA  (cytosol)
   Genes: CPT1A or CPT1C or CPT1B

38. MAR02739, EC 2.3.1.21
   10,13,16,19-docosatetraenoyl-CoA + L-carnitine <=> 10,13,16,19-docosatetraenoylcarnitine + CoA  (cytosol)
   Genes: CPT1A or CPT1C or CPT1B

39. MAR02742, EC 2.3.1.21
   CoA + linoleic-carnitine <=> L-carnitine + linoleoyl-CoA  (cytosol)
   Genes: CPT1A or CPT1C or CPT1B
   Evidence: PMID 1735445, 1988962, 2355017, 6361812, 7892212
   KEGG R01923; MetaNetX MNXR107232

40. MAR02746, EC 2.3.1.21
   CoA + gamma-linolenoylcarnitine <=> gamma-linolenoyl-CoA + L-carnitine  (cytosol)
   Genes: CPT1A or CPT1C or CPT1B

41. MAR02752, EC 2.3.1.21
   CoA + eicosatrienoylcarnitine <=> dihomo-gamma-linolenoyl-CoA + L-carnitine  (cytosol)
   Genes: CPT1A or CPT1C or CPT1B

42. MAR02755, EC 2.3.1.21
   arachidonyl-carnitine + CoA <=> arachidonyl-CoA + L-carnitine  (cytosol)
   Genes: CPT1A or CPT1C or CPT1B
   Evidence: PMID 1735445, 1988962, 2355017, 6361812, 7892212
   KEGG R01923; MetaNetX MNXR107232, MNXR96400

43. MAR02759, EC 2.3.1.21
   (7Z,10Z,13Z,16Z)-docosatetraenoyl-CoA + L-carnitine <=> CoA + ocosatetraenoylcarnitine  (cytosol)
   Genes: CPT1A or CPT1C or CPT1B

44. MAR02762, EC 2.3.1.21
   (4Z,7Z,10Z,13Z,16Z)-docosapentaenoyl-CoA + L-carnitine <=> (4Z,7Z,10Z,13Z,16Z)-docosapentaenoylcarnitine + CoA  (cytosol)
   Genes: CPT1A or CPT1C or CPT1B

45. MAR02768, EC 2.3.1.21
   (11Z,14Z)-eicosadienoyl-CoA + L-carnitine <=> CoA + eicosadienoylcarnitine  (cytosol)
   Genes: CPT1A or CPT1C or CPT1B

46. MAR02771, EC 2.3.1.21
   (13Z,16Z)-docosadienoyl-CoA + L-carnitine <=> (13Z,16Z)-docosadienoylcarnitine + CoA + H+  (cytosol)
   Genes: CPT1A or CPT1C or CPT1B

47. MAR02774, EC 2.3.1.21
   10,13,16-docosatrienoyl-CoA + L-carnitine <=> 10,13,16-docosatrienoylcarnitine + CoA  (cytosol)
   Genes: CPT1A or CPT1C or CPT1B

48. MAR02877, EC 2.3.1.21
   12,15,18,21-tetracosatetraenoyl-CoA + L-carnitine <=> 12,15,18,21-tetracosatetraenoylcarnitine + CoA  (cytosol)
   Genes: CPT1A or CPT1C or CPT1B

49. MAR03521
   4(R),8-dimethyl-nonanoyl-CoA + L-carnitine <=> 4,8-dimethylnonanoylcarnitine + CoA  (cytosol)
   MetaNetX MNXR96377

50. MAR02594, EC 2.3.1.21
   CoA + O-propanoylcarnitine => L-carnitine + propanoyl-CoA  (cytosol)
   Genes: CPT1A or CPT1C or CPT1B
   Evidence: PMID 12133002, 4475632, 5810070 Closed in the default model.

51. MAR02602, EC 2.3.1.21
   CoA + dodecanoylcarnitine => lauroyl-CoA + L-carnitine  (cytosol)
   Genes: CPT1A or CPT1C or CPT1B Closed in the default model.

52. MAR02626, EC 2.3.1.21
   CoA + L-palmitoylcarnitine => L-carnitine + palmitoyl-CoA  (cytosol)
   Genes: CPT1A or CPT1C or CPT1B
   Evidence: PMID 1735445, 1988962, 2355017, 6361812, 7892212, 14517221, 9691089, 11790793, 14711372, 11356169, 9344464
   KEGG R01923; MetaNetX MNXR107232, MNXR96384 Closed in the default model.

53. MAR02636, EC 2.3.1.21
   CoA + palmitoleoyl-carnitine => L-carnitine + palmitoleoyl-CoA  (cytosol)
   Genes: CPT1A or CPT1C or CPT1B
   Evidence: PMID 1735445, 1988962, 2355017, 6361812, 7892212
   KEGG R01923; MetaNetX MNXR107232 Closed in the default model.

54. MAR02654, EC 2.3.1.21
   CoA + stearoylcarnitine => L-carnitine + stearoyl-CoA  (cytosol)
   Genes: CPT1A or CPT1C or CPT1B Closed in the default model.

55. MAR02663, EC 2.3.1.21
   CoA + L-oleoylcarnitine => L-carnitine + oleoyl-CoA  (cytosol)
   Genes: CPT1A or CPT1C or CPT1B
   Evidence: PMID 1735445, 1988962, 2355017, 6361812, 7892212 Closed in the default model.

56. MAR03032, EC 2.3.1.21
   CoA + L-octanoylcarnitine => L-carnitine + octanoyl-CoA  (cytosol)
   Genes: CPT1A or CPT1C or CPT1B
   Evidence: PMID 1735445, 1988962, 2355017, 6361812, 7892212
   KEGG R03779 Closed in the default model.

Subsystem: Carnitine shuttle (cytosolic)